AGORA2 Escherichia coli KTE123: Peptide metabolism
Organism: Escherichia coli KTE123
18 reactions and 9 genes.

1. Hydrolysis of L-alanyl-L-aspartate, EC 3.4.11.23
   L-alanyl-L-aspartate + Water ⇌ L-alanine + L-aspartate  (cytosol)
   Genes: A1YA_RS12545 or A1YA_RS14210 or A1YA_RS01495 or A1YA_RS08710 or A1YA_RS12090 or A1YA_RS09295 or (WP_000133562.1 or A1YA_RS00915) or (A1YA_RS13670 or A1YA_RS09295)

2. Hydrolysis of L-alanyl-L-glutamine, EC 3.4.11.23
   L-alanyl-L-glutamine + Water ⇌ L-alanine + L-glutamine  (cytosol)
   Genes: A1YA_RS12545 or A1YA_RS14210 or A1YA_RS01495 or A1YA_RS08710 or A1YA_RS12090 or A1YA_RS09295 or (WP_000133562.1 or A1YA_RS00915) or (A1YA_RS13670 or A1YA_RS09295)

3. Hydrolysis of L-alanyl-L-glutamate, EC 3.4.11.23
   L-alanyl-L-glutamate + Water ⇌ L-alanine + L-glutamate  (cytosol)
   Genes: A1YA_RS12545 or A1YA_RS14210 or A1YA_RS01495 or A1YA_RS08710 or A1YA_RS12090 or A1YA_RS09295 or (WP_000133562.1 or A1YA_RS00915) or (A1YA_RS09295 or A1YA_RS13670)

4. Hydrolysis of L-alanylglycine, EC 3.4.11.23
   L-alanylglycine + Water ⇌ L-alanine + Glycine  (cytosol)
   Genes: A1YA_RS12545 or A1YA_RS14210 or A1YA_RS01495 or A1YA_RS08710 or A1YA_RS12090 or A1YA_RS09295 or (A1YA_RS00915 or WP_000133562.1) or (A1YA_RS09295 or A1YA_RS13670)

5. Hydrolysis of L-alanyl-L-histidine, EC 3.4.11.23
   L-alanyl-L-histidine + Water ⇌ L-alanine + L-histidine  (cytosol)
   Genes: A1YA_RS12545 or A1YA_RS14210 or A1YA_RS01495 or A1YA_RS08710 or A1YA_RS12090 or A1YA_RS09295 or (WP_000133562.1 or A1YA_RS00915) or (A1YA_RS13670 or A1YA_RS09295)

6. Hydrolysis of L-alanyl-L-leucine, EC 3.4.11.23
   L-alanyl-L-leucine + Water ⇌ L-alanine + L-leucine  (cytosol)
   Genes: A1YA_RS12545 or A1YA_RS14210 or A1YA_RS01495 or A1YA_RS08710 or A1YA_RS12090 or A1YA_RS09295 or (WP_000133562.1 or A1YA_RS00915) or (A1YA_RS09295 or A1YA_RS13670)

7. Hydrolysis of L-alanyl-L-threonine, EC 3.4.11.23
   L-alanyl-L-threonine + Water ⇌ L-alanine + L-threonine  (cytosol)
   Genes: A1YA_RS12545 or A1YA_RS14210 or A1YA_RS01495 or A1YA_RS08710 or A1YA_RS12090 or A1YA_RS09295 or (WP_000133562.1 or A1YA_RS00915) or (A1YA_RS09295 or A1YA_RS13670)

8. Hydrolysis of L-methionyl-L-alanine, EC 3.4.11.23
   Water + L-methionyl-L-alanine ⇌ L-alanine + L-methionine  (cytosol)
   Genes: A1YA_RS12545 or A1YA_RS14210 or A1YA_RS01495 or A1YA_RS08710 or A1YA_RS12090 or A1YA_RS09295 or (WP_000133562.1 or A1YA_RS00915) or (A1YA_RS13670 or A1YA_RS09295)

9. Hydrolysis of Glycyl-L-methionine, EC 3.4.11.23
   Glycyl-L-methionine + Water ⇌ Glycine + L-methionine  (cytosol)
   Genes: A1YA_RS12545 or A1YA_RS14210 or A1YA_RS01495 or A1YA_RS08710 or A1YA_RS12090 or A1YA_RS09295 or (A1YA_RS00915 or WP_000133562.1) or (A1YA_RS09295 or A1YA_RS13670)

10. Hydrolysis of Glycyl-L-asparagine, EC 3.4.11.23
   Glycyl-L-asparagine + Water ⇌ L-asparagine + Glycine  (cytosol)
   Genes: A1YA_RS12545 or A1YA_RS14210 or A1YA_RS01495 or A1YA_RS08710 or A1YA_RS12090 or A1YA_RS09295 or (A1YA_RS00915 or WP_000133562.1) or (A1YA_RS13670 or A1YA_RS09295)

11. Hydrolysis of Glycyl-L-aspartate, EC 3.4.11.23
   Glycyl-L-aspartate + Water ⇌ L-aspartate + Glycine  (cytosol)
   Genes: A1YA_RS12545 or A1YA_RS14210 or A1YA_RS01495 or A1YA_RS08710 or A1YA_RS12090 or A1YA_RS09295 or (WP_000133562.1 or A1YA_RS00915) or (A1YA_RS13670 or A1YA_RS09295)

12. Hydrolysis of Glycyl-L-glutamine, EC 3.4.11.23
   Glycyl-L-glutamine + Water ⇌ L-glutamine + Glycine  (cytosol)
   Genes: A1YA_RS12545 or A1YA_RS14210 or A1YA_RS01495 or A1YA_RS08710 or A1YA_RS12090 or A1YA_RS09295 or (WP_000133562.1 or A1YA_RS00915) or (A1YA_RS13670 or A1YA_RS09295)

13. Hydrolysis of Glycyl-L-glutamate, EC 3.4.11.23
   Glycyl-L-glutamate + Water ⇌ L-glutamate + Glycine  (cytosol)
   Genes: A1YA_RS12545 or A1YA_RS14210 or A1YA_RS01495 or A1YA_RS08710 or A1YA_RS12090 or A1YA_RS09295 or (A1YA_RS00915 or WP_000133562.1) or (A1YA_RS13670 or A1YA_RS09295)

14. Hydrolysis of Glycylleucine, EC 3.4.11.2
   Glycylleucine + Water ⇌ Glycine + L-leucine  (cytosol)
   Genes: A1YA_RS12545 or A1YA_RS14210 or A1YA_RS01495 or A1YA_RS08710 or A1YA_RS12090 or A1YA_RS09295 or (WP_000133562.1 or A1YA_RS00915) or (A1YA_RS09295 or A1YA_RS13670)

15. Hydrolysis of Glycylphenylalanine, EC 3.4.11.2
   Glycylphenylalanine + Water ⇌ Glycine + L-phenylalanine  (cytosol)
   Genes: A1YA_RS12545 or A1YA_RS14210 or A1YA_RS01495 or A1YA_RS08710 or A1YA_RS12090 or A1YA_RS09295 or (A1YA_RS00915 or WP_000133562.1) or (A1YA_RS09295 or A1YA_RS13670)

16. Hydrolysis of Prolylglycine, EC 3.4.13.18
   Glycylproline + Water ⇌ Glycine + L-proline  (cytosol)
   Genes: A1YA_RS12545 or A1YA_RS14210 or A1YA_RS01495 or A1YA_RS08710 or A1YA_RS12090 or A1YA_RS09295 or (WP_000133562.1 or A1YA_RS00915) or (A1YA_RS13670 or A1YA_RS09295)

17. Hydrolysis of Glycyl-L-tyrosine, EC 3.4.11.23
   Glycyl-L-tyrosine + Water ⇌ Glycine + L-tyrosine  (cytosol)
   Genes: A1YA_RS12545 or A1YA_RS14210 or A1YA_RS01495 or A1YA_RS08710 or A1YA_RS12090 or A1YA_RS09295 or (A1YA_RS00915 or WP_000133562.1) or (A1YA_RS09295 or A1YA_RS13670)

18. Gly-Cys aminopeptidase
   Gly-Cys + Water → L-cysteine + Glycine  (cytosol)
   Genes: A1YA_RS12545 or A1YA_RS14210 or A1YA_RS01495 or A1YA_RS08710 or A1YA_RS12090 or A1YA_RS09295 or (WP_000133562.1 or A1YA_RS00915) or (A1YA_RS09295 or A1YA_RS13670)